One subsystem of SRR9274808.asm1 (Gibbons-Lab/2021_microbiome_course_data), a genome-scale metabolic model of an organism or community that the file does not name: 3 reactions and 2 genes.
The model file names no subsystems; reactions are grouped by the subsystem or pathway that their identifiers have in BiGG, VMH, KEGG or MetaCyc, so a group may be only a fragment of its pathway.

- H2O + Salicin 6-phosphate <=> 2-(Hydroxymethyl)phenol + Beta D glucose 6 phosphate in the cytosol. Salicin 6-phosphate glucohydrolase, encoded by k141_51_89.
- Glyceraldehyde 3-phosphate + NAD+ + Phosphate => 3-Phospho-D-glyceroyl phosphate + NADH + H+ in the cytosol. Glyceraldehyde-3-phosphate dehydrogenase, encoded by k141_23_134.
- ATP + D-Ribulose => ADP + D-Ribulose 5-phosphate + H+ in the cytosol. D-ribulokinase (reversible), no gene assigned.

Subsystem: Energy Production and Conversion